553174.6 (emmamglass/ProbioticsAndWomensHealth): Reactions with no subsystem
Organism: Prevotella melaninogenica ATCC 25845
77 reactions and 89 genes.
Gene identifiers with a prefix, such as pmz:HMPREF0659_A5993, appear to be sequence matches in KEGG and can belong to other species.

- H2S2O3 + O-Acetyl-L-serine + trdrd <-> Acetate + Sulfite + L-Cysteine + trdox + H+ in the cytosol. O3-Acetyl-L-serine acetate-lyase (adding hydrogen sulfide) (EC 2.5.1.47, 2.5.1.49), encoded by pmz:HMPREF0659_A5993 or pfla:Pflav_073950 or pmz:HMPREF0659_A6353 or pmz:HMPREF0659_A6111.
- 3 H2O + NADP + H2S <-> NADPH + 5 H+ + Sulfite in the cytosol. Hydrogen Sulfide Nadp Oxidoreductase, encoded by sse:Ssed_3767 or din:Selin_1921 or asu:Asuc_1687 or rpc:RPC_0660.
- 0.5 L-Alanine + 0.25 L-Arginine + 0.5 L-Asparagine + 0.5 L-Aspartate + 0.05 L-Cysteine + 0.25 L-Glutamine + 0.5 L-Glutamate + 0.5 Glycine + 0.05 L-Histidine + 0.5 L-Isoleucine + 0.5 L-Leucine + 0.5 L-Lysine + 0.25 L-Methionine + 0.5 L-Phenylalanine + 0.25 L-Proline + 0.5 L-Serine + 0.5 L-Threonine + 0.05 L-Tryptophan + 0.25 L-Tyrosine + 0.5 L-Valine + H2O + 20 ATP -> Protein biosynthesis + 20 ADP + 20 Phosphate in the cytosol. Protein biosynthesis, no gene assigned.
- 0.4 Protein biosynthesis + 0.15 RNA transcription + 0.05 DNA replication + 0.05 Lipid + 0.2 Cofactor Pool + 20 H2O + 20 ATP -> Biomass + 20 ADP + 20 Phosphate in the cytosol. Biomass Reaction, no gene assigned.
- 2 Reducedferredoxin + 2 H+ <-> 2 Oxidizedferredoxin + H2 in the cytosol. (FeFe)-hydrogenase (EC 1.12.7.2, 1.12.99.-), encoded by atm:ANT_22050 or mfo:Metfor_0144.
- Succinyl-CoA + CO2 + H+ + Reducedferredoxin <-> CoA + 2-Oxoglutarate + Oxidizedferredoxin in the cytosol. 2-oxoglutarate synthase (EC 1.2.7.3), encoded by pbt:ING2E5B_0400 or pmz:HMPREF0659_A5965 or pmz:HMPREF0659_A5964 or pmz:HMPREF0659_A6381 or pmz:HMPREF0659_A6380 or pmz:HMPREF0659_A5966.
- 40 H2O + 40 ATP + N2 + 12 Reduced-ferredoxins <-> 40 ADP + 40 Phosphate + 2 NH3 + 26 H+ + 3 H2 + 12 Oxidized-ferredoxins in the cytosol. rxn41598_c (EC 1.18.6.2), no gene assigned.
- dTDPglucose <-> dTDP-galactose in the cytosol. dTDPglucose 4-epimerase (EC 5.1.3.2), encoded by bvs:BARVI_07710 or pmz:HMPREF0659_A6741 or pmz:HMPREF0659_A5896.
- ATP + D-Fructose <-> D-fructose-6-phosphate + ADP + H+ in the cytosol. Fructokinase (EC 2.7.1.1, 2.7.1.4), encoded by pmz:HMPREF0659_A5128 or pmz:HMPREF0659_A5106.
- 3 Quinolinate + H+ + 5 PRPP -> 13 CO + 3 Nicotinate ribonucleotide + 6 PPi in the cytosol. Nicotinate Nucleotide Pyrophosphate Phosphoribosyltransferase Carboxylating, encoded by pmz:HMPREF0659_A6948.
- N-Acetylmuramoyl-Ala + H2O <-> N-Acetyl-D-muramoate + L-Alanine in the cytosol. N-Acetylmuramoyl-Ala amidohydrolase (EC 3.5.1.28), encoded by lys:LBYS11_15145 or aso:SFBmNL_00249 or afla:FHG64_01435 or agd:FRZ59_04470 or btn:BTF1_32901 or ssr:SALIVB_1124 or pmz:HMPREF0659_A7407.
- Adenosine 3-5-bisphosphate + H2O -> Phosphate + AMP in the cytosol. 3'(2'),5'-BISPHOSPHATE-NUCLEOTIDASE-RXN (EC 3.1.3.7), encoded by kst:KSMBR1_2007 or pmz:HMPREF0659_A5865 or dal:Dalk_2742.
- 2-Dehydro-D-galactonate + NADP <-> 2,5-diketo-D-gluconate + NADPH + H+ in the cytosol. 2-dehydro-L-idonate:NADP+ 5-oxidoreductase (EC 1.1.1.274), encoded by ccun:CCUN_1890.
- 2 GTP <-> cdiGMP + 2 PPi + 2 H+ in the cytosol. Pled (EC 2.7.7.65), encoded by tam:Theam_0166 or cpaf:C6V80_04745 or tjr:TherJR_1765 or spdr:G6053_08990 or gsb:GSUB_10625 or nko:Niako_1300.
- H2O + cdiGMP <-> 5'-Phosphoguanylyl(3'->5')guanosine + H+ in the cytosol. Phosphodiesterase (Misleading) (EC 3.1.4.52), encoded by vcl:VCLMA_A1440.
- Monocarboxylic acid amide + H2O <-> Carboxylic acid + NH3 in the cytosol. Monocarboxylic acid amide amidohydrolase (EC 3.5.1.4), encoded by lagg:B0E33_10030.
- H2O + Melibiose <-> Galactose + ALPHA-D-GLUCOSE in the cytosol. Melibiose Galactohydrolase (Glc-A), encoded by bvs:BARVI_10620 or pmz:HMPREF0659_A6322 or bsca:BBSC_1866.
- D-Glucose + Galactose -> LACT + H2O in the cytosol. B-Galactosidase (EC 3.2.1.108, 3.2.1.23), encoded by pmz:HMPREF0659_A7262 or alus:STSP2_02529 or pmz:HMPREF0659_A7183 or pmz:HMPREF0659_A6062 or lrs:PX52LOC_03356 or pmz:HMPREF0659_A6982.
- D-Mannose1-phosphate + ALPHA-D-GLUCOSE -> (Glc)1 (Man)1 + Phosphate in the cytosol. 4-O-beta-D-mannopyranosyl-D-glucopyranose:phosphate alpha-D-mannosyltransferase (EC 2.4.1.281), encoded by tbe:Trebr_1915.
- ATP + N-Acetyl-beta-D-glucosamine <-> 2-acetamido-2-deoxy-1-O-phosphonato-alpha-D-glucopyranose + ADP + H+ in the cytosol. ATP:N-acetyl-D-glucosamine 1-phosphotransferase (EC 2.7.1.162), encoded by pmz:HMPREF0659_A5818 or neo:CYG48_15155.
- N-Acetyl-D-hexosamine + ATP <-> 2-acetamido-2-deoxy-1-O-phosphonato-alpha-D-glucopyranose + ADP + H+ in the cytosol. ATP:N-acetyl-D-hexosamine 1-phosphotransferase (EC 2.7.1.162), encoded by arca:HC352_08700.
- Cyanoglycoside + H2O <-> Cyanohydrin + D-Glucose in the cytosol. Cyanoglycoside glucohydrolase (EC 3.2.1.21), encoded by boa:Bovatus_01321 or pmz:HMPREF0659_A6561.
- 5beta-Cholestane-3alpha,7alpha,26-triol + NAD <-> 3alpha,7alpha-Dihydroxy-5beta-cholestan-26-al + NADH + H+ in the cytosol. rxn03282 (EC 1.1.1.1), encoded by efa:EF0111.
- Starch <-> Dextrin in the cytosol. Alpha-Amylase, Amy3, Putative / 1,4-Alpha-D-Glucan Glucanohydrolase, Putative (EC 3.2.1.1), encoded by pmz:HMPREF0659_A5162 or pmz:HMPREF0659_A5929 or gct:GC56T3_2854.
- tRNA with a 3' cytidine + CTP <-> tRNA with a 3' CC + PPi + H+ in the cytosol. CTP:tRNA cytidylyltransferase (EC 2.7.7.72), encoded by gfo:GFO_2283 or xop:PXO_04446.
- tRNA with a 3' CC + ATP <-> tRNA with a 3' CCA end + PPi + H+ in the cytosol. ATP:tRNA adenylyltransferase (EC 2.7.7.72), encoded by gfo:GFO_2283 or xop:PXO_04446.
- [Protein]-L-serine + UDP-N-acetylglucosamine <-> [Protein]-3-O-(N-acetyl-D-glucosaminyl)-L-serine + UDP in the cytosol. UDP-N-acetyl-D-glucosamine:protein-O-beta-N-acetyl-D-glucosaminyl transferase (EC 2.4.1.255), encoded by mfn:Ga0123462_2130 or pft:JBW_01759.
- Acyl-[acyl-carrier protein] + NADP <-> trans-2,3-Dehydroacyl-[acyl-carrier protein] + NADPH + H+ in the cytosol. 1.3.1.10-RXN (EC 1.3.1.104, 1.3.1.39), encoded by pmz:HMPREF0659_A6253.
- D-Glucuronyl-N-acetyl-1,3-beta-D-galactosaminylproteoglycan + UDP-N-acetyl-D-galactosamine <-> N-Acetyl-beta-D-galactosaminyl-1,4-beta-D-glucuronyl-N-acetyl-1,3- beta-D-galactosaminylproteoglycan + UDP in the cytosol. Udp-N-Acetyl-D-Galactosamine:D-Glucuronyl-N-Acetyl-1,3-Beta-D-Galactosaminylproteoglycan Beta-1,4-N-Acetylgalactosaminyltransferase (EC 2.4.1.175), encoded by this:HZT40_01845.
- Dihydrolipoamide + NAD <-> Lipoamide + NADH + H+ in the cytosol. Dihydrolipoamide Dehydrogenase (EC 1.8.1.4), encoded by pmz:HMPREF0659_A6708.
- H+ + 3-Methyl-2-oxobutanoate + Lipoamide -> S-(2-Methylpropionyl)-dihydrolipoamide + CO2 in the cytosol. 3-Methyl-2-Oxobutanoate:Lipoamide Oxidoreductase(Decarboxylating And Acceptor-2-Methylpropanoylating) (EC 1.2.4.4), encoded by stq:Spith_2022.
- 2-Oxo-3-methylvalerate + H+ + Lipoamide <-> S-(2-Methylbutanoyl)-dihydrolipoamide + CO2 in the cytosol. 2-oxoisovalerate dehydrogenase, putative / 3-methyl-2-oxobutanoate dehydrogenase, putative / branched-chain alpha-keto acid dehydrogenase E1 alpha subunit, putative (EC 1.2.4.4), encoded by stq:Spith_2022.
- NAD + 4-(Phosphonooxy)-threonine -> NADH + CO2 + 3-Amino-2-oxopropyl phosphate in the cytosol. 4-(phosphonooxy)threonine:NAD oxidoreductase (EC 1.1.1.262), encoded by pmz:HMPREF0659_A5946 or rhj:HZY79_12550.
- 2 S + S-Adenosyl-L-methionine + Protein N6-(octanoyl)lysine <-> Protein N6-(lipoyl)lysine + L-Methionine + H+ + 5'-Deoxyadenosine in the cytosol. Protein N6 Octanoyl Lysine Sulfur Sulfurtransferase, encoded by pmz:HMPREF0659_A6168.
- tRNA uridine + C15812 + ATP <-> tRNA containing s2U + C15811 + PPi + AMP in the cytosol. [enzyme]-S-sulfanylcysteine:tRNA-uridine sulfurtransferase(ATP-hydrolysing) (EC 2.8.1.4), encoded by btho:Btheta7330_03208.
- Base Q + tRNA guanine <-> tRNA queuine + Guanine in the cytosol. tRNA-guanine:queuine tRNA-ribosyltransferase (EC 2.4.2.29), encoded by pmz:HMPREF0659_A5593 or psf:PSE_3210.
- Purine + Ribose 1-phosphate -> Nebularine + Phosphate in the cytosol. Purine-Nucleoside:Phosphate Ribosyltransferase (EC 2.4.2.1), encoded by pmz:HMPREF0659_A5845.
- (2Z,6Z,10Z,14Z,18Z,22Z,26Z,30Z,34E,38E)-3,7,11,15,19,23,27,31,35,39,43-undecamethyltetratetraconta-2,6,10,14,18,22,26,30,34,38,42-undecaen-1-yl phosphate + UDP-glucose <-> alpha-D-Glucopyranosyl-diphospho-ditrans,octacis-undecaprenol + UMP in the cytosol. UDP-glucose:ditrans,octacis-undecaprenyl-phosphate glucose phosphotransferase (EC 2.7.8.31), encoded by agv:OJF2_64560 or bfs:BF9343_2695.
- 37 1-4-Dihydroxy-2-naphthoate + 14 Farnesylfarnesylgeraniol <-> 27 CO2 + 14 PPi + 135 H+ + 47 2dmmq7 in the cytosol. R05617_c, encoded by pmz:HMPREF0659_A7120.
- H2O + NAD + UDP-glucose -> NADH + 4 H+ + UDPglucuronate in the cytosol. Udp Glucose Nad 6 Oxidoreductase, encoded by pmz:HMPREF0659_A5525.
- N-Acetyl-beta-D-galactosaminyl-(1->4)-beta-D- glucuronosylproteoglycan + UDPglucuronate <-> beta-D-Glucuronosyl-(1->3)-N-acetyl-beta-D-galactosaminyl-(1->4)- beta-D-glucuronosylproteoglycan + UDP in the cytosol. Alpha-D-Glucuronate:N-Acetyl-Beta-D-Galactosaminyl-(1->4)-Beta-D-Glucuronosyl-Proteoglycan 3-Beta-Glucuronosyltransferase (EC 2.4.1.226), encoded by this:HZT40_01845.
- H2O + 2 NAD + L-Histidinol <-> 2 NADH + 3 H+ + L-Histidine in the cytosol. Histidinol dehydrogenase (EC 1.1.1.23), encoded by tpi:TREPR_3204.
- H2O + ATP + Selenomethionine <-> Se-Adenosylselenomethionine + Phosphate + PPi + H+ in the cytosol. Atp:L-Selenomethione S-Adenosyltransferase (EC 2.5.1.6), encoded by pmz:HMPREF0659_A6331.
- GTP + H+ + dTMP <-> GDP + dTDP in the cytosol. rxn47401_c, no gene assigned.
- dATP + 0.5 dCTP + TTP + 0.5 dGTP + 4 ATP + H2O -> DNA replication + 4 ADP + 4 Phosphate + PPi in the cytosol. DNA replication, no gene assigned.
- CDP-1,2-dihexadecanoylglycerol + H2O <-> 1,2-dihexadecanoyl-sn-glycerol 3-phosphate + CMP + H+ in the cytosol. CDP-Diacylglycerol pyrophostatase (n-C16:0) (EC 3.6.1.26), no gene assigned.
- ATP + 1,2-Diacyl-sn-glycerol dihexadecanoyl <-> ADP + 1,2-dihexadecanoyl-sn-glycerol 3-phosphate in the cytosol. diacylglycerol kinase (n-C16:0) (EC 2.7.1.107), no gene assigned.
- H2O + 1,2-dihexadecanoyl-sn-glycerol 3-phosphate <-> 2-hexadecanoyl-sn-glycerol 3-phosphate + H+ + Palmitate in the cytosol. Phospholipase A1 (phosphatidate, n-C16:0) (periplasm) (EC 3.1.1.32), no gene assigned.
- H2O + 2-hexadecanoyl-sn-glycerol 3-phosphate <-> 2 H+ + Glycerol-3-phosphate + Palmitate in the cytosol. Lysophospholipase L2 (2-acylglycerophosphotidate, n-C16:0) (EC 3.1.1.5), no gene assigned.
- CDP-1,2-dioctadecanoylglycerol + Glycerol-3-phosphate <-> Phosphatidylglycerophosphate dioctadecanoyl + CMP in the cytosol. Phosphatidylglycerol synthase (n-C18:0) (EC 2.7.8.5), no gene assigned.
- H2O + Phosphatidylglycerophosphate dioctadecanoyl <-> Phosphate + H+ + Phosphatidylglycerol dioctadecanoyl in the cytosol. phosphatidylglycerol phosphate phosphatase (n-C18:0) (EC 3.1.3.27), no gene assigned.
- 0.005 Phosphatidylglycerophosphate ditetradecanoyl + 0.005 Phosphatidylglycerol dioctadecanoyl + 0.005 Diglucosyl-1,2 dipalmitoylglycerol + 0.005 Phosphatidylglycerophosphate dihexadecanoyl + 0.005 Diglucosyl-1,2 dimyristoylglycerol + 0.005 Monoglucosyl-1,2 dipalmitoylglycerol + 0.005 Monoglucosyl-1,2 dimyristoylglycerol -> Lipid in the cytosol. Lipid composition, no gene assigned.
- CDP-1,2-dihexadecanoylglycerol + Glycerol-3-phosphate <-> Phosphatidylglycerophosphate dihexadecanoyl + CMP in the cytosol. Phosphatidylglycerol synthase (n-C16:0) (EC 2.7.8.5), no gene assigned.
- Glycerol-3-phosphate + CDP-1,2-ditetradecanoylglycerol <-> CMP + Phosphatidylglycerophosphate ditetradecanoyl in the cytosol. Phosphatidylglycerol synthase (n-C14:0) (EC 2.7.8.5), no gene assigned.
- Glycerol-3-phosphate + Myristoyl-CoA <-> CoA + 1-tetradecanoyl-sn-glycerol 3-phosphate in the cytosol. myristoyl-glycerol-3-phosphate O-acyltransferase (EC 2.3.1.15), no gene assigned.
- 1-tetradecanoyl-sn-glycerol 3-phosphate + H+ + Myristoyl-CoA <-> CoA + 1,2-ditetradecanoyl-sn-glycerol 3-phosphate in the cytosol. myristoyl-1-acylglycerol-3-phosphate O-acyltransferase (EC 2.3.1.51), no gene assigned.
- CDP-1,2-ditetradecanoylglycerol + H2O <-> 1,2-ditetradecanoyl-sn-glycerol 3-phosphate + CMP + H+ in the cytosol. CDP-Diacylglycerol pyrophostatase (n-C14:0) (EC 3.6.1.26), no gene assigned.
- ATP + 1,2-Diacyl-sn-glycerol ditetradecanoyl <-> ADP + 1,2-ditetradecanoyl-sn-glycerol 3-phosphate in the cytosol. diacylglycerol kinase (n-C14:0) (EC 2.7.1.107), no gene assigned.
- 1,2-Diacyl-sn-glycerol dihexadecanoyl + UDP-glucose <-> Monoglucosyl-1,2 dipalmitoylglycerol + UDP in the cytosol. palmitoyl-UDP-glucosyltransferase (monoglucosyl), no gene assigned.
- UDP-glucose + Monoglucosyl-1,2 dipalmitoylglycerol <-> UDP + Diglucosyl-1,2 dipalmitoylglycerol in the cytosol. palmitoyl-UDP-glucosyltransferase (diglucosyl), no gene assigned.
- 2-Aceto-2-hydroxybutanoate + NADPH + H+ <-> H2O + NADP + 3MOP in the cytosol. Lumped Isoleucine Synthesis (EC 1.1.1.86, 4.2.1.9), no gene assigned.
- 1,2-Diacyl-sn-glycerol ditetradecanoyl + UDP-glucose <-> Monoglucosyl-1,2 dimyristoylglycerol + UDP in the cytosol. myristoyl-UDP-glucosyltransferase (monoglucosyl), no gene assigned.
- UDP-glucose + Monoglucosyl-1,2 dimyristoylglycerol <-> Diglucosyl-1,2 dimyristoylglycerol + UDP in the cytosol. myristoyl-UDP-glucosyltransferase (diglucosyl), no gene assigned.
- 2 K+ [extracellular] + H2O [extracellular] + ATP [cytosol] + 3 Na+ [extracellular] <-> ADP [cytosol] + Phosphate [cytosol] + H+ [cytosol] + 2 K+ [cytosol] + 3 Na+ [cytosol]. Sodium Pump (EC 3.6.3.9, 7.2.2.l), no gene assigned.
- 4 O2 + 2 L-Arginine + 4 H+ + 3 Reduced-flavodoxins <-> 2 Citrulline + 2 NO + 4 H2O + 3 Oxidized-flavodoxins in the cytosol. rxn40643_c (EC 1.14.14.47), no gene assigned.
- 3 Fumarate + ProtoporphyrinogenIX <-> 3 Succinate + Protoporphyrin in the cytosol. protoporphyrinogen oxidase (anaerobic) (EC 1.3.3.4), no gene assigned.
- NADPH + O2 + 2 H+ + Myristoyl-CoA <-> 2 H2O + NADP + Tetradecenoyl-CoA in the cytosol. Myristicoyl-CoA desaturase (n-C14:0CoA -> n-C14:1CoA), no gene assigned.
- Tetradecenoyl-CoA + 6 H2O + 6 NAD + NADPH + 6 O2 + 6 CoA <-> 6 NADH + NADP + 7 Acetyl-CoA + 6 H2O2 + 6 H+ in the cytosol. fatty acid oxidation (double bonds on even num. carbon), peroxisomal, no gene assigned.
- 0.005 Mn2+ + 0.005 Na+ + 0.005 K+ + 0.005 Cl- + 0.005 BIOT + 0.005 PAN + 0.005 Pyridoxol + 0.005 Folate + 0.005 Nicotinamide + 0.005 ABEE + 0.005 Riboflavin + 0.005 Thiamin + 0.005 Co2+ + 0.005 Mg + 0.005 Ca2+ + 0.005 Fe2+ + 0.005 Acetyl-CoA + 0.0005 CoA + 0.0005 FAD + 0.005 NAD + 0.005 NADH + 0.005 NADP + 0.005 NADPH + 0.005 ATP + 0.005 ADP + 0.5 Phosphate + 0.005 PPi + 0.005 GTP + 0.005 GDP -> Cofactor Pool in the cytosol. Cofactor Pool, no gene assigned.
- Octadecenoyl-CoA + 8 H2O + 8 NAD + 7 O2 + 8 CoA <-> 8 NADH + 9 Acetyl-CoA + 7 H2O2 + 9 H+ in the cytosol. Fatty acid oxidation (double bond on odd num. carbon), peroxisomal, no gene assigned.
- H2O + 7 ATP + 14 NADPH + 8 Acetyl-CoA + 6 H+ -> 14 NADP + 7 ADP + 7 Phosphate + 8 CoA + Palmitate in the cytosol. FA_Synth, no gene assigned.
- NADPH + O2 + 2 H+ + strcoa <-> 2 H2O + NADP + Octadecenoyl-CoA in the cytosol. stearoyl-CoA desaturase (n-C18:0CoA -> n-C18:1CoA), no gene assigned.
- 0.5 CTP + 0.5 UTP + 2 ATP + 0.5 GTP + H2O -> RNA transcription + 2 ADP + 2 Phosphate + PPi in the cytosol. RNA transcription, no gene assigned.
- 3 H2O + 3 NADPH + Selenide <-> 3 NADP + 10 H+ + Selenite in the cytosol. Hydrogen selenide:NADP+ oxidoreductase (EC 1.8.1.2), no gene assigned.
- AMP + 2 Cytochrome c3+ + Selenite <-> 2 Cytochrome c2+ + Adenylylselenate in the cytosol. AMP,sulfite:(acceptor) oxidoreductase (EC 1.8.99.2), encoded by ruj:E5Z56_09525 or lfc:LFE_1827.
- 4 Cytochrome c2+ + O2 + 4 H+ <-> 4 Cytochrome c3+ + 2 H2O in the cytosol. Cytochrome C Oxidase (EC 1.7.2.1, 1.9.3.1), encoded by hhy:Halhy_4875.
- Adenylylselenate + ATP <-> 3'-Phosphoadenylylselenate + ADP + H+ in the cytosol. ATP:adenylylsulfate 3'-phosphotransferase (EC 2.7.1.25), encoded by fer:FNB15_04195 or apb:SAR116_1532 or rpc:RPC_4017 or aar:Acear_2132 or nde:NIDE0411.